Cardiolipin Biosynthesis CL(10:0/11:0/12:0/19:0) (SMP0175911, PW177603)

Organism: Homo sapiens
Category: Metabolic

Summary:
Cardiolipin (CL) is an important component of the inner mitochondrial membrane where it constitutes about 20% of the total lipid composition. It is essential for the optimal function of numerous enzymes that are involved in mitochondrial energy metabolism (Wikipedia). Cardiolipin biosynthesis occurs mainly in the mitochondria, but there also exists an alternative synthesis route for CDP-diacylglycerol that takes place in the endoplasmic reticulum. This second route may supplement this pathway. All membrane-localized enzymes are coloured dark green in the image. First, dihydroxyacetone phosphate (or glycerone phosphate) from glycolysis is used by the cytosolic enzyme glycerol-3-phosphate dehydrogenase [NAD(+)] to synthesize sn-glycerol 3-phosphate. Second, the mitochondrial outer membrane enzyme glycerol-3-phosphate acyltransferase esterifies an acyl-group to the sn-1 position of sn-glycerol 3-phosphate to form 1-acyl-sn-glycerol 3-phosphate (lysophosphatidic acid or LPA). Third, the enzyme 1-acyl-sn-glycerol-3-phosphate acyltransferase converts LPA into phosphatidic acid (PA or 1,2-diacyl-sn-glycerol 3-phosphate) by esterifying an acyl-group to the sn-2 position of the glycerol backbone. PA is then transferred to the inner mitochondrial membrane to continue cardiolipin synthesis. Fourth, magnesium-dependent phosphatidate cytidylyltransferase catalyzes the conversion of PA into CDP-diacylglycerol. Fifth, CDP-diacylglycerol--glycerol-3-phosphate 3-phosphatidyltransferase synthesizes phosphatidylglycerophosphate (PGP). Sixth, phosphatidylglycerophosphatase and protein-tyrosine phosphatase dephosphorylates PGP to form phosphatidylglycerol (PG). Last, cardiolipin synthase catalyzes the synthesis of cardiolipin by transferring a phosphatidyl group from a second CDP-diacylglycerol to PG. It requires a divalent metal cation cofactor.

Proteins:
Glycerol-3-phosphate dehydrogenase [NAD(+)], cytoplasmic (GPD1, P21695); 1-Acyl-sn-glycerol-3-phosphate acyltransferase epsilon (AGPAT5, Q9NUQ2); Phosphatidate cytidylyltransferase 2 (CDS2, O95674); CDP-diacylglycerol--glycerol-3-phosphate 3-phosphatidyltransferase, mitochondrial (PGS1, Q32NB8); Phosphatidylglycerophosphatase and protein-tyrosine phosphatase 1 (PTPMT1, Q8WUK0); Cardiolipin synthase (CRLS1, Q9UJA2); Glycerol-3-phosphate acyltransferase

Genes in the diagram:
GPAM

Metabolites:
Coenzyme A; Cytidine monophosphate; Cytidine triphosphate; Decanoyl-CoA; Dihydroxyacetone phosphate; Glycerol 3-phosphate; Hydrogen Ion; LysoPA(10:0/0:0); NAD; NADH; PG(16:0/16:0); Phosphate; Pyrophosphate; Undecanoyl-CoA; Water

Reactions among these elements:
1. Dihydroxyacetone phosphate + NADH => Glycerol 3-phosphate + NAD; enzyme: Glycerol-3-phosphate dehydrogenase [NAD(+)], cytoplasmic (GPD1)
2. Decanoyl-CoA + Glycerol 3-phosphate => Coenzyme A + LysoPA(10:0/0:0); enzyme: Glycerol-3-phosphate acyltransferase (GPAM), glycerol-3-phosphate acyltransferase

References:
PMID 16678169, PMID 21173190, PMID 22409430, PMID 16460752, PMID 24549054, PMID 7772607, PMID 14702039, PMID 17974005